1261057.4 (emmamglass/bacterialvaginosis_interactions): Pyruvate metabolism
Organism: Gardnerella vaginalis JCP7275
4 reactions and 4 genes.
The model file names no subsystems; reactions are grouped by the subsystem or pathway that their identifiers have in BiGG, VMH, KEGG or MetaCyc, so a group may be only a fragment of its pathway.
The model names genes by KEGG entries, such as gvh:HMPREF9231_0596. These are probably homologs, not this organism's own genes.

- NTP + Pyruvate ⇌ NDP + Phosphoenolpyruvate + H+ in the cytosol. NTP:pyruvate O2-phosphotransferase (EC 2.7.1.40), encoded by gvh:HMPREF9231_0596.
- H2O + CO2 + Phosphoenolpyruvate ⇌ Phosphate + Oxaloacetate + H+ in the cytosol. Phosphoenolpyruvate Carboxylase (EC 4.1.1.31), encoded by gvh:HMPREF9231_0029.
- (R)-S-Lactoylglutathione + H2O ⇌ GSH + D-Lactate + H+ in the cytosol. Glyoxalase Ii (EC 3.1.2.6), encoded by hde:HDEF_2129.
- CoA + Pyruvate ⇌ Acetyl-CoA + Formate in the cytosol. Pyruvate Formate Lyase (EC 2.3.1.54), encoded by gvg:HMPREF0421_20633.